One subsystem of Lahtvee2016 - Automatically generated model for S. cerevisiae - osmo600_2 (BioModels MODEL1511100016), a genome-scale metabolic model of Saccharomyces cerevisiae: 3 reactions.

1. Acyl-coenzyme A oxidase, EC 1.3.3.6
   octadecanoyl-CoA + O2 → hydrogen peroxide + trans-2-C18-CoA  (cytosol)

2. Acyl-coenzyme A oxidase, EC 1.3.3.6
   palmitoyl-CoA + O2 → hydrogen peroxide + trans-2-C16-CoA  (cytosol)

3. Acyl-coenzyme A oxidase, EC 1.3.3.6
   myristoyl-CoA + O2 → hydrogen peroxide + trans-2-C14-CoA  (cytosol)

Subsystem: Fatty acid degradation